One subsystem of Model Exported from COBRA Toolbox (emilpaulitz/PCM), a genome-scale metabolic model of an organism or community that the file does not name: 10 reactions and 5 genes.

reaction | equation | compartment | EC | gene rule | PMID
sulfite:oxygen oxidoreductase | H2O, water + O2, oxygen + Sulfite + 0.44804 prot_standard → Hydrogen peroxide + Sulfate | chloroplast | 1.8.3.1 | - | -
O3-acetyl-L-serine:hydrogen-sulfide 2-amino-2-carboxyethyltransferase; | O-Acetyl-L-serine + Hydrosulfide + 0.0413889 prot_G00498 → Acetate + Cysteine | chloroplast | 2.5.1.47 | ATBla_1_2G42960 | -
3'-phospho-5'-adenylyl sulfate 3'-phosphohydrolase | H2O, water + 3'-Phosphoadenylyl sulfate + 0.44804 prot_standard → Orthophosphate + 4 H+, proton + Adenosine 5-phosphosulfate | chloroplast | 3.1.3.7 | - | -
ATP:adenylylsulfate 3'-phosphotransferase | Adenosine 5-triphosphate + 3 H+, proton + Adenosine 5-phosphosulfate + 0.165483 prot_Q43295 → Adenosine 5-diphosphate + 3'-Phosphoadenylyl sulfate | chloroplast | 2.7.1.25 | At2g14750 | -
ATP:adenylylsulfate 3'-phosphotransferase | Adenosine 5-triphosphate + 3 H+, proton + Adenosine 5-phosphosulfate + 0.17765 prot_O49196 → Adenosine 5-diphosphate + 3'-Phosphoadenylyl sulfate | chloroplast | 2.7.1.25 | At4g39940 | -
ATP:adenylylsulfate 3'-phosphotransferase | Adenosine 5-triphosphate + 3 H+, proton + Adenosine 5-phosphosulfate + 0.18925 prot_Q84JF0 → Adenosine 5-diphosphate + 3'-Phosphoadenylyl sulfate | chloroplast | 2.7.1.25 | At5g67520 | -
O4-succinyl-L-homoserine:hydrogen sulfide S-(3-amino-3-carboxypropyl)transferase; | H+, proton + O-Succinyl-L-homoserine + Hydrosulfide + 0.44804 prot_standard → Succinate + Homocysteine | chloroplast | 2.5.1.48 | - | -
succinyl-CoA:L-homoserine O-succinyltransferase | H+, proton + Succinyl-CoA + Homoserine + 0.44804 prot_standard → O-Succinyl-L-homoserine + CoA | chloroplast | 2.3.1.46 | - | -
succinyl-CoA:L-homoserine O-succinyltransferase (reversible) | O-Succinyl-L-homoserine + CoA + 0.44804 prot_standard → H+, proton + Succinyl-CoA + Homoserine | chloroplast | 2.3.1.46 | - | -
adenylylsulfate sulfohydrolase | H2O, water + Adenosine 5-phosphosulfate + 0.0915814 prot_Q8GUN2 → Adenosine 5-monophosphate + 2 H+, proton + Sulfate | chloroplast | 3.6.2.1 | At3g56490 | -

Genes: At2g14750, At4g39940, At5g67520, At3g56490, ATBla_1_2G42960

Subsystem: Sulfur metabolism